allOutput (diCenzo-GC/S_meliloti_pSymA_swapping): Naphthalene degradation
Organism: an organism or community that the file does not name
3 reactions and 1 gene.
The model file names no subsystems; reactions are grouped by the subsystem or pathway that their identifiers have in BiGG, VMH, KEGG or MetaCyc, so a group may be only a fragment of its pathway.

- NADH + 2 H+ + O2 + 3-Methylsalicylate => NAD + H2O + CO2 + 3-Methylcatechol in the cytosol. salicylate,NADH:oxygen oxidoreductase (EC 1.14.13.1), encoded by Annotated_BL225C.CDS.8252.
- NADH + 2 H+ + O2 + 4-Hydroxymethylsalicylate => NAD + H2O + CO2 + 4-Hydroxymethylcatechol in the cytosol. salicylate,NADH:oxygen oxidoreductase (EC 1.14.13.1), encoded by Annotated_BL225C.CDS.8252.
- NADH + 2 H+ + O2 + m-Cresotic acid => NAD + H2O + CO2 + 4-Methylcatechol in the cytosol. salicylate,NADH:oxygen oxidoreductase (EC 1.14.13.1), encoded by Annotated_BL225C.CDS.8252.